Other Amino Acid Metabolism in an organism or community that the file does not name
Subsystem of SRR9220547.asm1 (Gibbons-Lab/2021_microbiome_course_data), a genome-scale metabolic model of an organism or community that the file does not name. It holds 3 reactions and 3 genes.
The model file names no subsystems; reactions are grouped by the subsystem or pathway that their identifiers have in BiGG, VMH, KEGG or MetaCyc, so a group may be only a fragment of its pathway.

1. Amidase, EC 3.5.1.4
   Acetamide + H2O => Acetate + Ammonium  (cytosol)
   Genes: k141_1305_23 or k141_668_36
   Rhea 45048, 45049; KEGG R00321; MetaNetX MNXR95815

2. Choline dehydrogenase, EC 1.1.1.1
   Choline + NAD+ => Betaine aldehyde + H+ + NADH  (cytosol)
   Genes: k141_483_11
   Rhea 33051, 33052; KEGG R08557; MetaNetX MNXR96697

3. NH4OH dissociation
   H+ + Ammonium hydroxide <=> H2O + Ammonium  (cytosol)
   MetaNetX MNXR101949

Genes: k141_1305_23, k141_668_36, k141_483_11